One subsystem of 28132.5 (emmamglass/Bacterial_Pathogens_GENRE_Database), a genome-scale metabolic model of Prevotella melaninogenica: 18 reactions and 15 genes.
The model file names no subsystems; reactions are grouped by the subsystem or pathway that their identifiers have in BiGG, VMH, KEGG or MetaCyc, so a group may be only a fragment of its pathway.
Identifiers like pmz:HMPREF0659_A6048 are KEGG genes, often of other species, which seem to stand in for this genome's matching genes.

reaction | equation | compartment | EC | gene rule | PMID
Menf | Chorismate <=> Isochorismate | cytosol | 5.4.4.2, 5.4.99.6 | pmz:HMPREF0659_A6048 | -
Sephchc Synthase | 2-Oxoglutarate + H+ + Isochorismate => 2-Succinyl-5-enolpyruvyl-6-hydroxy-3-cyclohexene-1-carboxylate + CO2 | cytosol | 2.2.1.9 | pmz:HMPREF0659_A6049 | -
Tyrosine Transaminase | 2-Oxoglutarate + L-Tyrosine <=> p-hydroxyphenylpyruvate + L-Glutamate | cytosol | 2.6.1.1, 2.6.1.5, 2.6.1.57 | mdv:C5Q96_00430 or pmz:HMPREF0659_A6793 or pmz:HMPREF0659_A6790 or pmz:HMPREF0659_A5403 | -
4-Hydroxybenzoyl-CoA hydrolase | 4-Hydroxybenzoyl-CoA + H2O => 4-Hydroxybenzoate + CoA + H+ | cytosol | 3.1.2.23 | msx:AU14_00735 | -
R05614 | 2-Octaprenyl-3-methyl-5-hydroxy-6-methoxy-1,4-benzoquinone + S-Adenosyl-L-methionine <=> Ubiquinone-8 + S-Adenosyl-homocysteine + 3 H+ | cytosol | 2.1.1.64 | sru:SRU_0548 | -
S-Adenosyl-L-Methionine:3-(All-Trans-Octaprenyl)Benzene-1,2-Diol 2-O-Methyltransferase | 2-Octaprenyl-6-hydroxyphenol + S-Adenosyl-L-methionine <=> 2-Octaprenyl-6-methoxyphenol + S-Adenosyl-homocysteine + H+ | cytosol | 2.1.1.222 | sru:SRU_0548 | -
S-Adenosyl-L-Methionine:3-Polyprenylcatechol 1-O-Methyltransferase; | 3-Polyprenylcatechol + S-Adenosyl-L-methionine <=> 2-Polyprenyl-6-methoxyphenol + S-Adenosyl-homocysteine + H+ | cytosol | 2.1.1.-, 2.1.1.222 | sru:SRU_0548 | -
R08781 | 2-Polyprenyl-3-methyl-5-hydroxy-6-methoxy-1,4-benzoquinone + S-Adenosyl-L-methionine <=> S-Adenosyl-homocysteine + Q | cytosol | 2.1.1.114, 2.1.1.64 | sru:SRU_0548 | -
R08774 | 2-Polyprenyl-6-methoxy-1,4-benzoquinone + S-Adenosyl-L-methionine <=> 2-Polyprenyl-3-methyl-6-methoxy-1,4-benzoquinone + S-Adenosyl-homocysteine + H+ | cytosol | 2.1.1.201 | pje:CRM71_10895 | -
S-Adenosyl-L-Methione:Demethylmenaquinone Methyltransferase | 2dmmq7 + S-Adenosyl-L-methionine <=> mql7 + S-Adenosyl-homocysteine + H+ | cytosol | 2.1.1.163 | pje:CRM71_10895 | -
S-adenosyl-L-methione:demethylmenaquinol methyltransferase | Demethylmenaquinol + S-Adenosyl-L-methionine <=> Menaquinol + S-Adenosyl-homocysteine + H+ | cytosol | 2.1.1.163 | pje:CRM71_10895 | -
rxn03397_c | 2-Octaprenyl-6-methoxy-1,4-benzoquinone + S-Adenosyl-L-methionine => 2-Octaprenyl-3-methyl-6-methoxy-1,4-benzoquinone + S-Adenosyl-homocysteine + H+ | cytosol | 2.1.1.201 | pje:CRM71_10895 | -
(1R,6R)-6-hydroxy-2-succinylcyclohexa-2,4-diene-1-carboxylate hydrolyase (2-succinylbenzoate-forming) | SHCHC => H2O + Succinylbenzoate | cytosol | 4.2.1.113 | pfus:ADJ77_01170 | -
O-Succinylbenzoate:CoA ligase (AMP-forming) | Succinylbenzoate + ATP + CoA => Succinylbenzoyl-CoA + PPi + AMP + H+ | cytosol | 6.2.1.26 | pmz:HMPREF0659_A6053 or bwh:A9C19_04010 | -
Naphthoate Synthase | H+ + Succinylbenzoyl-CoA <=> H2O + 1,4-Dihydroxy-2-naphthoyl-CoA | cytosol | 4.1.3.36 | pfus:ADJ77_01180 | -
1,4-dihydroxy-2-naphthoyl-CoA hydrolase | 1,4-Dihydroxy-2-naphthoyl-CoA + H2O => 1-4-Dihydroxy-2-naphthoate + CoA + H+ | cytosol | 3.1.2.28 | pmz:HMPREF0659_A6047 | -
rxn04673 | Phytyl diphosphate + 1-4-Dihydroxy-2-naphthoate => Demethylphylloquinone + CO2 + PPi + 2 H+ | cytosol | 2.5.1.- | pmz:HMPREF0659_A7120 | -
rxn04674 | Demethylphylloquinone + S-Adenosyl-L-methionine => Vitamin K1 + S-Adenosyl-homocysteine + H+ | cytosol | 2.1.1.163 | pje:CRM71_10895 | -

Subsystem: Ubiquinone and other terpenoid-quinone biosynthesis